v4.1.2 (JBiaggi/GECKO): Selenocompound metabolism
Organism: Yarrowia lipolytica
16 reactions and 11 genes.

1. methionyl-tRNA synthetase (y000730), EC 6.1.1.10
   0.676389 prot_Q6CAE1 [cytoplasm] + ATP [mitochondrion] + L-methionine [mitochondrion] + tRNA(Met), mitchondrial [mitochondrion] → AMP [mitochondrion] + diphosphate [mitochondrion] + Met-tRNA(Met) [mitochondrion]
   Genes: YALI0D03619g
   Evidence: PMID 2645139
   Note: Reaction included due to orthology and bidirectional BLAST with S. cerevisiae gene, added by getModelFromHomology

2. sulfate adenylyltransferase (y001025), EC 2.7.7.4
   0.728985 prot_Q6CFD2 + ATP + H+ + sulphate → 5'-adenylyl sulfate + diphosphate  (cytoplasm)
   Genes: YALI0B08184g
   Evidence: PMID 197388
   Note: Reaction included due to orthology and bidirectional BLAST with S. cerevisiae gene, added by getModelFromHomology

3. thioredoxin reductase (NADPH) (y001038), EC 1.8.1.9
   0.202903 prot_Q6C5B6 + 0.285652 prot_Q6C7L4 + H+ + NADPH + TRX1 disulphide → NADP(+) + TRX1  (cytoplasm)
   Genes: YALI0D27126g and YALI0E19448g
   Note: Reaction included due to orthology and bidirectional BLAST with S. cerevisiae gene, added by getModelFromHomology, manual curated grRules

4. thioredoxin reductase (NADPH) (y001039_EXP_1), EC 1.8.1.7, 1.8.1.9
   0.0945612 prot_Q6C399 [cytoplasm] + 0.285652 prot_Q6C7L4 [cytoplasm] + H+ [mitochondrion] + NADPH [mitochondrion] + TRX1 disulphide [mitochondrion] → NADP(+) [mitochondrion] + TRX1 [mitochondrion]
   Genes: YALI0F01496g and YALI0D27126g
   Evidence: PMID 15701801
   Note: Reaction included due to orthology and bidirectional BLAST with S. cerevisiae gene, added by getModelFromHomology, manual curated grRules

5. thioredoxin reductase (NADPH) (y001039_EXP_2), EC 1.8.1.7, 1.8.1.9
   0.00349877 prot_Q6C399 [cytoplasm] + 0.015834 prot_Q6C5H4 [cytoplasm] + H+ [mitochondrion] + NADPH [mitochondrion] + TRX1 disulphide [mitochondrion] → NADP(+) [mitochondrion] + TRX1 [mitochondrion]
   Genes: YALI0F01496g and YALI0E18029g
   Evidence: PMID 15701801
   Note: Reaction included due to orthology and bidirectional BLAST with S. cerevisiae gene, added by getModelFromHomology, manual curated grRules

6. 5-methyltetrahydropteroyltriglutamate-homocysteine S-methyltransferase (y000085), EC 2.1.1.14
   52.9574 prot_Q6C638 + 5-methyltetrahydropteroyltri-L-glutamic acid + L-homocysteine → L-methionine + tetrahydropteroyltri-L-glutamic acid  (cytoplasm)
   Genes: YALI0E12683g
   Evidence: PMID 3542720
   Note: Reaction included due to orthology and bidirectional BLAST with S. cerevisiae gene, added by getModelFromHomology

7. methionyl-tRNA synthetase (y000729), EC 6.1.1.10
   0.927844 prot_Q6BZY8 + ATP + L-methionine + tRNA(Met) → AMP + diphosphate + Met-tRNA(Met)  (cytoplasm)
   Genes: YALI0F29843g
   Evidence: PMID 6304034
   Note: Reaction included due to orthology and bidirectional BLAST with S. cerevisiae gene, added by getModelFromHomology

8. cystathionine b-lyase (y000308), EC 4.4.1.8
   0.0953293 prot_Q6CAR4 + H2O + L-cystathionine → ammonium + L-homocysteine + pyruvate  (cytoplasm)
   Genes: YALI0D00605g
   Evidence: PMID 10922376
   Note: Reaction included due to orthology and bidirectional BLAST with S. cerevisiae gene, added by getModelFromHomology

9. methionine synthase (y000727), EC 2.1.1.14
   0.0166836 prot_Q6C638 + 5-methyltetrahydrofolate + L-homocysteine → H+ + L-methionine + THF  (cytoplasm)
   Genes: YALI0E12683g
   Evidence: PMID 16083849
   Note: Reaction included due to orthology and bidirectional BLAST with S. cerevisiae gene, added by getModelFromHomology

10. cystathionine g-lyase (y000310_EXP_1), EC 4.4.1.1
   0.0953293 prot_Q6CAR4 + H2O + L-cystathionine → 2-oxobutanoate + ammonium + L-cysteine  (cytoplasm)
   Genes: YALI0D00605g
   Evidence: PMID 1577698

11. cystathionine gamma-synthase (y000311), EC 2.5.1.48
   0.141781 prot_Q6C8S4 + L-cysteine + O-acetyl-L-homoserine → acetate + H+ + L-cystathionine  (cytoplasm)
   Genes: YALI0D17402g
   Evidence: PMID 10821189
   Note: Reaction included due to orthology and bidirectional BLAST with S. cerevisiae gene, added by getModelFromHomology

12. cystathionine g-lyase (y000310_EXP_2), EC 4.4.1.1
   6.40393 prot_Q6C2Q9 + H2O + L-cystathionine → 2-oxobutanoate + ammonium + L-cysteine  (cytoplasm)
   Genes: YALI0F05874g
   Evidence: PMID 1577698

13. O-succinylhomoserine lyase (L-cysteine) (y000815_EXP_1), EC 4.4.1.1
   0.0953293 prot_Q6CAR4 + L-cysteine + O-succinyl-L-homoserine → H+ + L-cystathionine + succinate  (cytoplasm)
   Genes: YALI0D00605g
   Evidence: PMID 8511969

14. O-succinylhomoserine lyase (L-cysteine) (reversible) (y000815_REV_EXP_1), EC 4.4.1.1
   0.0953293 prot_Q6CAR4 + H+ + L-cystathionine + succinate → L-cysteine + O-succinyl-L-homoserine  (cytoplasm)
   Genes: YALI0D00605g
   Evidence: PMID 8511969

15. O-succinylhomoserine lyase (L-cysteine) (y000815_EXP_2), EC 4.4.1.1
   77.2741 prot_Q6C2Q9 + L-cysteine + O-succinyl-L-homoserine → H+ + L-cystathionine + succinate  (cytoplasm)
   Genes: YALI0F05874g
   Evidence: PMID 8511969

16. O-succinylhomoserine lyase (L-cysteine) (reversible) (y000815_REV_EXP_2), EC 4.4.1.1
   6.40393 prot_Q6C2Q9 + H+ + L-cystathionine + succinate → L-cysteine + O-succinyl-L-homoserine  (cytoplasm)
   Genes: YALI0F05874g
   Evidence: PMID 8511969